galactolipid synthesis, eukaryotic pathway in Arabidopsis thaliana
Subsystem of Model Exported from COBRA Toolbox (emilpaulitz/PCM), a genome-scale metabolic model of Arabidopsis thaliana. It holds 9 reactions and 3 genes.

reaction | equation | compartment | EC | gene rule | PMID
MGDGS_h4: monogalactosyldiacylglycerol synthase | UDP-alpha-D-galactose [chloroplast] + [GL0201] DG(18:2(9Z,12Z)/18:2(9Z,12Z)) [chloroplastMembrane] -> Uridine diphosphate [chloroplast] + H+, proton [chloroplast] + [GL0501] MGDG(18:2(9Z,12Z)/18:2(9Z,12Z)) [chloroplastMembrane] | several | 2.4.1.46 | - | 11553816
FAD6_h12: omega-6 fatty acid desaturase, chloroplastic | O2, oxygen [chloroplast] + 2 H+, proton [chloroplast] + 2 Reduced ferredoxin [chloroplast] + [GL0501] MGDG(18:1(9Z)/18:2(9Z,12Z)) [chloroplastMembrane] -> 2 H2O, water [chloroplast] + 2 Oxidized ferredoxin [chloroplast] + [GL0501] MGDG(18:2(9Z,12Z)/18:2(9Z,12Z)) [chloroplastMembrane] | several | 1.14.19.23 | AXG93_2278s1000 or AXG93_4492s1380 | -
FAD7_8_h12: sn-2 acyl-lipid omega-3 desaturase, chloroplastic | O2, oxygen [chloroplast] + 2 H+, proton [chloroplast] + 2 Reduced ferredoxin [chloroplast] + [GL0501] MGDG(18:2(9Z,12Z)/18:2(9Z,12Z)) [chloroplastMembrane] -> 2 H2O, water [chloroplast] + 2 Oxidized ferredoxin [chloroplast] + [GL0501] MGDG(18:2(9Z,12Z)_18:3(9Z,12Z,15Z)) [chloroplastMembrane] | several | 1.14.19.35 | AXG93_509s1430 | 15545277
FAD7_8_h13: sn-2 acyl-lipid omega-3 desaturase, chloroplastic | O2, oxygen [chloroplast] + 2 H+, proton [chloroplast] + 2 Reduced ferredoxin [chloroplast] + [GL0501] MGDG(18:2(9Z,12Z)_18:3(9Z,12Z,15Z)) [chloroplastMembrane] -> 2 H2O, water [chloroplast] + 2 Oxidized ferredoxin [chloroplast] + [GL0501] MGDG(18:3(9Z,12Z,15Z)/18:3(9Z,12Z,15Z)) [chloroplastMembrane] | several | 1.14.19.35 | AXG93_509s1430 | 15545277
FAD7_8_h11: sn-2 acyl-lipid omega-3 desaturase, chloroplastic | O2, oxygen [chloroplast] + 2 H+, proton [chloroplast] + 2 Reduced ferredoxin [chloroplast] + [GL0501] MGDG(16:0/18:2(9Z,12Z)), eukaryotic [chloroplastMembrane] -> 2 H2O, water [chloroplast] + 2 Oxidized ferredoxin [chloroplast] + [GL0501] MGDG(16:0/18:3(9Z,12Z,15Z)), eukaryotic [chloroplastMembrane] | several | 1.14.19.35 | AXG93_509s1430 | 15545277
FAD6_h13: omega-6 fatty acid desaturase, chloroplastic | O2, oxygen [chloroplast] + 2 H+, proton [chloroplast] + 2 Reduced ferredoxin [chloroplast] + [GL0501] DGDG(18:1(9Z)_18:2(9Z,12Z)) [chloroplastMembrane] -> 2 H2O, water [chloroplast] + 2 Oxidized ferredoxin [chloroplast] + [GL0501] DGDG(18:2(9Z,12Z)/18:2(9Z,12Z)) [chloroplastMembrane] | several | 1.14.19.23 | AXG93_2278s1000 or AXG93_4492s1380 | -
FAD7_8_h15: sn-2 acyl-lipid omega-3 desaturase, chloroplastic | O2, oxygen [chloroplast] + 2 H+, proton [chloroplast] + 2 Reduced ferredoxin [chloroplast] + [GL0501] DGDG(18:2(9Z,12Z)/18:2(9Z,12Z)) [chloroplastMembrane] -> 2 H2O, water [chloroplast] + 2 Oxidized ferredoxin [chloroplast] + [GL0501] DGDG(18:2(9Z,12Z)_18:3(9Z,12Z,15Z)) [chloroplastMembrane] | several | 1.14.19.35 | AXG93_509s1430 | 15545277
FAD7_8_h16: sn-2 acyl-lipid omega-3 desaturase, chloroplastic | O2, oxygen [chloroplast] + 2 H+, proton [chloroplast] + 2 Reduced ferredoxin [chloroplast] + [GL0501] DGDG(18:2(9Z,12Z)_18:3(9Z,12Z,15Z)) [chloroplastMembrane] -> 2 H2O, water [chloroplast] + 2 Oxidized ferredoxin [chloroplast] + [GL0501] DGDG(18:3(9Z,12Z,15Z)/18:3(9Z,12Z,15Z)) [chloroplastMembrane] | several | 1.14.19.35 | AXG93_509s1430 | 15545277
FAD7_8_h14: sn-2 acyl-lipid omega-3 desaturase, chloroplastic | O2, oxygen [chloroplast] + 2 H+, proton [chloroplast] + 2 Reduced ferredoxin [chloroplast] + [GL0501] DGDG(16:0/18:2(9Z,12Z)), eukaryotic [chloroplastMembrane] -> 2 H2O, water [chloroplast] + 2 Oxidized ferredoxin [chloroplast] + [GL0501] DGDG(16:0/18:3(9Z,12Z,15Z)), eukaryotic [chloroplastMembrane] | several | 1.14.19.35 | AXG93_509s1430 | 15545277